Pathway: Biosynthesis of amino acids - Spiroplasma eriocheiris
KEGG pathway seri01230
Organism: Spiroplasma eriocheiris (Prokaryotes > Bacteria > Mycoplasmatota > Spiroplasma)
Genes are placed on KEGG's reference pathway by orthology. The organism may not use every step.
Class: Pathway map

Glycolysis, core module involving three-carbon compounds (module M00002, complete in this genome):
Step 1: Glycerone phosphate <=> D-Glyceraldehyde 3-phosphate. D-Glyceraldehyde 3-phosphate <=> Glycerone phosphate (R01015, EC 5.3.1.1). Catalysed by triosephosphate isomerase (TIM): tpiA (SERIO_v1c10540).
Step 2: D-Glyceraldehyde 3-phosphate <=> 3-Phospho-D-glyceroyl phosphate. D-Glyceraldehyde 3-phosphate + Orthophosphate + NAD+ <=> 3-Phospho-D-glyceroyl phosphate + NADH + H+ (R01061, EC 1.2.1.12). Catalysed by glyceraldehyde 3-phosphate dehydrogenase (phosphorylating): gap (SERIO_v1c10450).
Step 3: 3-Phospho-D-glyceroyl phosphate <=> 3-Phospho-D-glycerate. ATP + 3-Phospho-D-glycerate <=> ADP + 3-Phospho-D-glyceroyl phosphate (R01512, EC 2.7.2.3). Catalysed by phosphoglycerate kinase: pgk (SERIO_v1c10600).
Step 4: 3-Phospho-D-glycerate <=> 2-Phospho-D-glycerate. 2-Phospho-D-glycerate <=> 3-Phospho-D-glycerate (R01518, EC 5.4.2.12). Catalysed by 2,3-bisphosphoglycerate-independent phosphoglycerate mutase: pgm (SERIO_v1c09250).
Step 5: 2-Phospho-D-glycerate <=> Phosphoenolpyruvate. 2-Phospho-D-glycerate <=> Phosphoenolpyruvate + H2O (R00658, EC 4.2.1.11). Catalysed by enolase 1/2/3: eno (SERIO_v1c09710).
Step 6: Phosphoenolpyruvate => Pyruvate. ATP + Pyruvate <=> ADP + Phosphoenolpyruvate (R00200, EC 2.7.1.40). Catalysed by pyruvate kinase: pyk (SERIO_v1c07380).

Pentose phosphate pathway, non-oxidative phase, fructose-6P => ribose-5P (module M00007, partly present):
Step 1: D-Fructose 6-phosphate + D-Glyceraldehyde 3-phosphate <=> D-Erythrose 4-phosphate + D-Xylulose 5-phosphate (R01067, EC 2.2.1.1). Catalysed by transketolase: tkt (SERIO_v1c05860).
Step 2: D-Erythrose 4-phosphate + D-Fructose 6-phosphate <=> Sedoheptulose 7-phosphate + D-Glyceraldehyde 3-phosphate. Reaction R08575. No gene is listed for this step.
Step 3: Sedoheptulose 7-phosphate + D-Glyceraldehyde 3-phosphate <=> D-Ribose 5-phosphate + D-Xylulose 5-phosphate (R01641, EC 2.2.1.1). Catalysed by transketolase: tkt.
Step 4: D-Xylulose 5-phosphate <=> D-Ribulose 5-phosphate. D-Ribulose 5-phosphate <=> D-Xylulose 5-phosphate (R01529, EC 5.1.3.1). Catalysed by ribulose-phosphate 3-epimerase: rpe (SERIO_v1c09760), rpe (SERIO_v1c10050).
Step 5: D-Ribulose 5-phosphate <=> D-Ribose 5-phosphate. D-Ribose 5-phosphate <=> D-Ribulose 5-phosphate (R01056, EC 5.3.1.6). Catalysed by ribose 5-phosphate isomerase B: rpiB (SERIO_v1c10770).

Formaldehyde assimilation, ribulose monophosphate pathway (module M00345, partly present):
Step 1: D-Ribulose 5-phosphate + Formaldehyde <=> D-arabino-Hex-3-ulose 6-phosphate. Reaction R05338. No gene is listed for this step.
Step 2: D-arabino-Hex-3-ulose 6-phosphate <=> D-Fructose 6-phosphate. Reaction R05339. No gene is listed for this step.
Step 3: D-Fructose 6-phosphate <=> D-Fructose 1,6-bisphosphate. ATP + D-Fructose 6-phosphate <=> ADP + D-Fructose 1,6-bisphosphate (R00756, EC 2.7.1.11). Catalysed by 6-phosphofructokinase 1: pfkA (SERIO_v1c07390).
Step 4: D-Fructose 1,6-bisphosphate <=> D-Glyceraldehyde 3-phosphate. D-Fructose 1,6-bisphosphate <=> Glycerone phosphate + D-Glyceraldehyde 3-phosphate (R01068, EC 4.1.2.13). Catalysed by fructose-bisphosphate aldolase, class II: fbaA (SERIO_v1c12120).

Further reactions:
- Pyruvate => (S)-2-Acetolactate. (S)-2-Acetolactate + CO2 <=> 2 Pyruvate (R00226, EC 2.2.1.6). Catalysed by acetolactate synthase I/II/III large subunit: SERIO_v1c12110.
- 2-Oxobutanoate => (S)-2-Aceto-2-hydroxybutanoate. Pyruvate + 2-Oxobutanoate <=> (S)-2-Aceto-2-hydroxybutanoate + CO2 (R08648, EC 2.2.1.6). Catalysed by acetolactate synthase I/II/III large subunit: SERIO_v1c12110.
- N-Succinyl-LL-2,6-diaminoheptanedioate => LL-2,6-Diaminoheptanedioate. N-Succinyl-LL-2,6-diaminoheptanedioate + H2O <=> Succinate + LL-2,6-Diaminoheptanedioate (R02734, EC 3.5.1.18). Catalysed by succinyl-diaminopimelate desuccinylase: dapE (SERIO_v1c00230), ytjP (SERIO_v1c08980).
- L-Cystathionine => L-Homocysteine. L-Cystathionine + H2O <=> L-Homocysteine + Ammonia + Pyruvate (R01286, EC 4.4.1.13). Catalysed by cysteine-S-conjugate beta-lyase: SERIO_v1c00970, patB (SERIO_v1c06070), patB (SERIO_v1c08900), SERIO_v1c11070.
- L-Threonine => 2-Oxobutanoate. L-Threonine <=> 2-Oxobutanoate + Ammonia (R00996, EC 4.3.1.19). Catalysed by threonine dehydratase: tdcB (SERIO_v1c01610).
- L-Methionine => S-Adenosyl-L-methionine. Orthophosphate + Diphosphate + S-Adenosyl-L-methionine <=> ATP + L-Methionine + H2O (R00177, EC 2.5.1.6). Catalysed by S-adenosylmethionine synthetase: metK (SERIO_v1c01470).
- S-Adenosyl-L-homocysteine => S-Ribosyl-L-homocysteine. S-Adenosyl-L-homocysteine + H2O <=> S-Ribosyl-L-homocysteine + Adenine (R00194, EC 3.2.2.9). Catalysed by adenosylhomocysteine nucleosidase: mtn (SERIO_v1c05350).
- Carbamoyl phosphate + L-Ornithine => L-Citrulline. Carbamoyl phosphate + L-Ornithine <=> Orthophosphate + L-Citrulline (R01398, EC 2.1.3.3). Catalysed by ornithine carbamoyltransferase: arcB (SERIO_v1c01950).
- D-Ribose 5-phosphate => 5-Phospho-alpha-D-ribose 1-diphosphate. ATP + D-Ribose 5-phosphate <=> AMP + 5-Phospho-alpha-D-ribose 1-diphosphate (R01049, EC 2.7.6.1). Catalysed by ribose-phosphate pyrophosphokinase: prs (SERIO_v1c10740).
- L-Aspartate => L-Asparagine. ATP + L-Aspartate + Ammonia <=> AMP + Diphosphate + L-Asparagine (R00483, EC 6.3.1.1). Catalysed by aspartate--ammonia ligase: asnA (SERIO_v1c00410).
- Glycine <=> L-Serine. 5,10-Methylenetetrahydrofolate + Glycine + H2O <=> Tetrahydrofolate + L-Serine (R00945, EC 2.1.2.1). Catalysed by glycine hydroxymethyltransferase: glyA (SERIO_v1c11790).
- L-Serine => Pyruvate. L-Serine <=> Pyruvate + Ammonia (R00220, EC 4.3.1.19). Catalysed by threonine dehydratase: tdcB.

Modules complete in this genome:
- Glycolysis, core module involving three-carbon compounds (M00002)
- PRPP biosynthesis, ribose-5P => PRPP (M00005)
